One subsystem of 1261061.4 (emmamglass/bacterialvaginosis_interactions), a genome-scale metabolic model of Gardnerella pickettii JCP7719: 4 reactions and 3 genes.
The model file names no subsystems; reactions are grouped by the subsystem or pathway that their identifiers have in BiGG, VMH, KEGG or MetaCyc, so a group may be only a fragment of its pathway.
Gene identifiers with a prefix, such as gva:HMPREF0424_0858, appear to be sequence matches in KEGG and can belong to other species.

- 2-Oxoglutarate + L-Valine <=> L-Glutamate + 3-Methyl-2-oxobutanoate in the cytosol. Valine Transaminase (EC 2.6.1.42, 2.6.1.6), encoded by gva:HMPREF0424_0858.
- L-Isoleucine + 2-Oxoglutarate <=> 3MOP + L-Glutamate in the cytosol. Isoleucine Transaminase (EC 2.6.1.42), encoded by gva:HMPREF0424_0858.
- L-Leucine + 2-Oxoglutarate <=> 4MOP + L-Glutamate in the cytosol. BRANCHED-CHAINAMINOTRANSFERLEU-RXN (EC 2.6.1.42, 2.6.1.6, 2.6.1.67), encoded by gva:HMPREF0424_0858.
- Propionyl-CoA + ATP + H2CO3 => D-methylmalonyl-CoA + ADP + Phosphate + H+ in the cytosol. Propionyl-Coa Carboxylase (EC 6.4.1.3), encoded by gvg:HMPREF0421_21230 or gvh:HMPREF9231_0304.

Subsystem: Valine, leucine and isoleucine degradation